Transport in Arcobacter nitrofigilis DSM 7299
Subsystem of KBase model GCF_000092245.1, a genome-scale metabolic model of Arcobacter nitrofigilis DSM 7299. It holds 47 reactions and 33 genes.
The model file names no subsystems; reactions are grouped by the subsystem or pathway that their identifiers have in BiGG, VMH, KEGG or MetaCyc, so a group may be only a fragment of its pathway.

1. Transport of dicarboxylates, extracellular, EC 2.A.56.-.-
   H+ [extracellular space] + Fumarate [extracellular space] <-> H+ [cytosol] + Fumarate [cytosol]
   Genes: ARNIT_RS11220 and ARNIT_RS06105 and ARNIT_RS04775

2. Transport of succinate, extracellular, EC 2.A.56.-.-
   Succinate [extracellular space] + H+ [extracellular space] <-> Succinate [cytosol] + H+ [cytosol]
   Genes: ARNIT_RS06105 and ARNIT_RS11220 and ARNIT_RS04775

3. L-methionine R-oxide transport via ABC system
   H2O [cytosol] + ATP [cytosol] + L-methionine R-oxide [extracellular space] -> ADP [cytosol] + Phosphate [cytosol] + H+ [cytosol] + L-methionine R-oxide [cytosol]
   Genes: ARNIT_RS13765 and ARNIT_RS13770

4. Lead (Pb+2) ABC transporter
   H2O [cytosol] + ATP [cytosol] + Pb [cytosol] -> ADP [cytosol] + Phosphate [cytosol] + H+ [cytosol] + Pb [extracellular space]
   Genes: ARNIT_RS00780 and ARNIT_RS13485

5. oligopeptide-transporting ATPase, EC 3.6.3.23, 3.A.1.5.-
   H2O [cytosol] + ATP [cytosol] + L-alanylglycine [extracellular space] -> ADP [cytosol] + Phosphate [cytosol] + H+ [cytosol] + L-alanylglycine [cytosol]
   Genes: (ARNIT_RS07835 and ARNIT_RS13605) or (ARNIT_RS01440 and ARNIT_RS11935 and ARNIT_RS01810)

6. Dipeptide transport via ABC system (ala-thr), EC 3.A.1.5.-
   H2O [cytosol] + ATP [cytosol] + ala-L-Thr-L [extracellular space] -> ADP [cytosol] + Phosphate [cytosol] + H+ [cytosol] + ala-L-Thr-L [cytosol]
   Genes: (ARNIT_RS07835 and ARNIT_RS13605) or (ARNIT_RS01440 and ARNIT_RS11935 and ARNIT_RS01810)

7. phosphate ABC transporter permease protein
   PPi [cytosol] + H+ [cytosol] -> PPi [extracellular space] + H+ [extracellular space]
   Genes: ARNIT_RS00670

8. Dipeptide transport via ABC system (ala-glu), EC 3.A.1.5.-
   H2O [cytosol] + ATP [cytosol] + ala-L-glu-L [extracellular space] -> ADP [cytosol] + Phosphate [cytosol] + H+ [cytosol] + ala-L-glu-L [cytosol]
   Genes: (ARNIT_RS07835 and ARNIT_RS13605) or (ARNIT_RS01440 and ARNIT_RS11935 and ARNIT_RS01810)

9. oligopeptide-transporting ATPase, EC 3.6.3.23, 3.A.1.5.-
   H2O [cytosol] + ATP [cytosol] + Cys-Gly [extracellular space] -> ADP [cytosol] + Phosphate [cytosol] + H+ [cytosol] + Cys-Gly [cytosol]
   Genes: (ARNIT_RS07835 and ARNIT_RS13605) or (ARNIT_RS01440 and ARNIT_RS11935 and ARNIT_RS01810)

10. Ammonia transport via diffusion
   NH3 [extracellular space] <-> NH3 [cytosol]
   Genes: ARNIT_RS12000 and ARNIT_RS14510 and ARNIT_RS14500

11. oligopeptide-transporting ATPase, EC 3.6.3.23, 3.A.1.5.-
   H2O [cytosol] + ATP [cytosol] + Gly-Met [extracellular space] -> ADP [cytosol] + Phosphate [cytosol] + H+ [cytosol] + Gly-Met [cytosol]
   Genes: (ARNIT_RS07835 and ARNIT_RS13605) or (ARNIT_RS01440 and ARNIT_RS11935 and ARNIT_RS01810)

12. cytochrome oxidase bo3 (ubiquinol-8: 2.5 protons)
   0.5 O2 [cytosol] + 2.5 H+ [cytosol] + Ubiquinol-8 [cytosol] -> H2O [cytosol] + 2.5 H+ [extracellular space] + Ubiquinone-8 [cytosol]
   Genes: (ARNIT_RS03360 and ARNIT_RS03355) or (ARNIT_RS02550 and ARNIT_RS02555)

13. oligopeptide-transporting ATPase, EC 3.6.3.23, 3.A.1.5.-
   H2O [cytosol] + ATP [cytosol] + ala-L-asp-L [extracellular space] -> ADP [cytosol] + Phosphate [cytosol] + H+ [cytosol] + ala-L-asp-L [cytosol]
   Genes: (ARNIT_RS07835 and ARNIT_RS13605) or (ARNIT_RS01440 and ARNIT_RS11935 and ARNIT_RS01810)

14. Gly-Phe ABC transporters, EC 3.A.1.5.-
   H2O [cytosol] + ATP [cytosol] + Gly-Phe [extracellular space] -> ADP [cytosol] + Phosphate [cytosol] + H+ [cytosol] + Gly-Phe [cytosol]
   Genes: (ARNIT_RS07835 and ARNIT_RS13605) or (ARNIT_RS01440 and ARNIT_RS11935 and ARNIT_RS01810)

15. Gly-Cys ABC transporters, EC 3.A.1.5.-
   H2O [cytosol] + ATP [cytosol] + Gly-Cys [extracellular space] -> ADP [cytosol] + Phosphate [cytosol] + H+ [cytosol] + Gly-Cys [cytosol]
   Genes: (ARNIT_RS07835 and ARNIT_RS13605) or (ARNIT_RS01440 and ARNIT_RS11935 and ARNIT_RS01810)

16. oligopeptide-transporting ATPase, EC 3.6.3.23, 3.A.1.5.-
   H2O [cytosol] + ATP [cytosol] + Gly-Gln [extracellular space] -> ADP [cytosol] + Phosphate [cytosol] + H+ [cytosol] + Gly-Gln [cytosol]
   Genes: (ARNIT_RS07835 and ARNIT_RS13605) or (ARNIT_RS01440 and ARNIT_RS11935 and ARNIT_RS01810)

17. Mg2+-importing ATPase, EC 3.6.3.2, 7.2.2.m
   H2O [cytosol] + ATP [cytosol] + Mg [extracellular space] -> ADP [cytosol] + Phosphate [cytosol] + H+ [cytosol] + Mg [cytosol]

18. Na+/malate symporter
   L-Malate [extracellular space] + Na+ [extracellular space] <-> L-Malate [cytosol] + Na+ [cytosol]
   Genes: ARNIT_RS02215

19. Maltose permease MAL31, EC 2.A.56.-.-
   H+ [extracellular space] + L-Malate [extracellular space] <-> H+ [cytosol] + L-Malate [cytosol]
   Genes: ARNIT_RS02215

20. Arsenate transporter
   Arsenate [cytosol] -> Arsenate [extracellular space]
   Genes: ARNIT_RS03025

21. Inorganic phosphate transporter, EC 2.A.20.-.-
   Phosphate [cytosol] + H+ [cytosol] -> Phosphate [extracellular space] + H+ [extracellular space]
   Genes: ARNIT_RS00670

22. ZN2t4
   Zn2+ [cytosol] + H+ [extracellular space] + K+ [extracellular space] <-> Zn2+ [extracellular space] + H+ [cytosol] + K+ [cytosol]
   Genes: ARNIT_RS02670

23. Gly-Try ABC transporters, EC 3.A.1.5.-
   H2O [cytosol] + ATP [cytosol] + Gly-Tyr [extracellular space] -> ADP [cytosol] + Phosphate [cytosol] + H+ [cytosol] + Gly-Tyr [cytosol]
   Genes: (ARNIT_RS07835 and ARNIT_RS13605) or (ARNIT_RS01440 and ARNIT_RS11935 and ARNIT_RS01810)

24. Proton sodium antiport
   H+ [cytosol] + Na+ [extracellular space] <-> H+ [extracellular space] + Na+ [cytosol]
   Genes: (ARNIT_RS04305 and ARNIT_RS14285) or ARNIT_RS10385 or ARNIT_RS10385

25. L-methionine S-oxide transport via ABC system
   H2O [cytosol] + ATP [cytosol] + L-Methionine S-oxide [extracellular space] -> ADP [cytosol] + Phosphate [cytosol] + H+ [cytosol] + L-Methionine S-oxide [cytosol]
   Genes: ARNIT_RS13765 and ARNIT_RS13770

26. chlorideion transport out via diffusion
   Cl- [cytosol] <-> Cl- [extracellular space]
   Genes: ARNIT_RS14155

27. Transport of a-ketoglutarate, extracellular, EC 2.A.1.6.-
   2-Oxoglutarate [extracellular space] + H+ [extracellular space] <-> 2-Oxoglutarate [cytosol] + H+ [cytosol]
   Genes: ARNIT_RS02215

28. oligopeptide-transporting ATPase, EC 3.6.3.23, 3.A.1.5.-
   H2O [cytosol] + ATP [cytosol] + Ala-Leu [extracellular space] -> ADP [cytosol] + Phosphate [cytosol] + H+ [cytosol] + Ala-Leu [cytosol]
   Genes: (ARNIT_RS07835 and ARNIT_RS13605) or (ARNIT_RS01440 and ARNIT_RS11935 and ARNIT_RS01810)

29. cadminum transport out via antiport
   H+ [extracellular space] + K+ [extracellular space] + Cd2+ [cytosol] <-> H+ [cytosol] + K+ [cytosol] + Cd2+ [extracellular space]
   Genes: ARNIT_RS02670

30. ethanolamine transport in/out via proton symport, EC 2.A.3.5.-
   H+ [extracellular space] + Aminoethanol [extracellular space] <-> H+ [cytosol] + Aminoethanol [cytosol]
   Genes: ARNIT_RS03580

31. oligopeptide-transporting ATPase, EC 3.6.3.23
   H2O [cytosol] + ATP [cytosol] + gly-asp-L [extracellular space] -> ADP [cytosol] + Phosphate [cytosol] + H+ [cytosol] + gly-asp-L [cytosol]
   Genes: (ARNIT_RS07835 and ARNIT_RS13605) or (ARNIT_RS01440 and ARNIT_RS11935 and ARNIT_RS01810)

32. Hypoxanthine ion-coupled transport
   H+ [extracellular space] + HYXN [extracellular space] <-> H+ [cytosol] + HYXN [cytosol]
   Genes: ARNIT_RS10805

33. Dipeptide transport via ABC system (gly-pro-L), EC 3.A.1.5.-
   H2O [cytosol] + ATP [cytosol] + gly-pro-L [extracellular space] -> ADP [cytosol] + Phosphate [cytosol] + H+ [cytosol] + gly-pro-L [cytosol]
   Genes: (ARNIT_RS07835 and ARNIT_RS13605) or (ARNIT_RS01440 and ARNIT_RS11935 and ARNIT_RS01810)

34. sulfate transport in via proton symport, EC 2.A.53.-.-
   Sulfate [extracellular space] + H+ [extracellular space] <-> Sulfate [cytosol] + H+ [cytosol]
   Genes: ARNIT_RS15755 and ARNIT_RS08855

35. Gly-Leu ABC transporters, EC 3.A.1.5.-
   H2O [cytosol] + ATP [cytosol] + Gly-Leu [extracellular space] -> ADP [cytosol] + Phosphate [cytosol] + H+ [cytosol] + Gly-Leu [cytosol]
   Genes: (ARNIT_RS07835 and ARNIT_RS13605) or (ARNIT_RS01440 and ARNIT_RS11935 and ARNIT_RS01810)

36. O2 transport via diffusion
   O2 [extracellular space] <-> O2 [cytosol]

37. choline transport via proton symport
   H+ [extracellular space] + Choline [extracellular space] <-> H+ [cytosol] + Choline [cytosol]
   Genes: ARNIT_RS11960

38. Dipeptide transport via ABC system (gly-glu)
   H2O [cytosol] + ATP [cytosol] + gly-glu-L [extracellular space] -> ADP [cytosol] + Phosphate [cytosol] + H+ [cytosol] + gly-glu-L [cytosol]
   Genes: (ARNIT_RS07835 and ARNIT_RS13605) or (ARNIT_RS01440 and ARNIT_RS11935 and ARNIT_RS01810)

39. oligopeptide-transporting ATPase, EC 3.6.3.23, 3.A.1.5.-
   H2O [cytosol] + ATP [cytosol] + Ala-Gln [extracellular space] -> ADP [cytosol] + Phosphate [cytosol] + H+ [cytosol] + Ala-Gln [cytosol]
   Genes: (ARNIT_RS07835 and ARNIT_RS13605) or (ARNIT_RS01440 and ARNIT_RS11935 and ARNIT_RS01810)

40. Uracil permease, EC 2.A.40.-.-
   H+ [extracellular space] + Uracil [extracellular space] <-> H+ [cytosol] + Uracil [cytosol]
   Genes: ARNIT_RS11325

41. Dipeptide transport via ABC system (met-ala), EC 3.A.1.5.-
   H2O [cytosol] + ATP [cytosol] + met-L-ala-L [extracellular space] -> ADP [cytosol] + Phosphate [cytosol] + H+ [cytosol] + met-L-ala-L [cytosol]
   Genes: (ARNIT_RS07835 and ARNIT_RS13605) or (ARNIT_RS01440 and ARNIT_RS11935 and ARNIT_RS01810)

42. Dipeptide transport via ABC system (gly-asn), EC 3.A.1.5.-
   H2O [cytosol] + ATP [cytosol] + gly-asn-L [extracellular space] -> ADP [cytosol] + Phosphate [cytosol] + H+ [cytosol] + gly-asn-L [cytosol]
   Genes: (ARNIT_RS07835 and ARNIT_RS13605) or (ARNIT_RS01440 and ARNIT_RS11935 and ARNIT_RS01810)

43. oligopeptide-transporting ATPase, EC 3.6.3.23, 3.A.1.5.-
   H2O [cytosol] + ATP [cytosol] + Ala-His [extracellular space] -> ADP [cytosol] + Phosphate [cytosol] + H+ [cytosol] + Ala-His [cytosol]
   Genes: (ARNIT_RS07835 and ARNIT_RS13605) or (ARNIT_RS01440 and ARNIT_RS11935 and ARNIT_RS01810)

44. CO2 transporter via diffusion
   CO2 [extracellular space] <-> CO2 [cytosol]

45. cobalt transport in/out via permease (no H+)
   Co2+ [extracellular space] -> Co2+ [cytosol]

46. Copper transport via ABC system
   H2O [cytosol] + ATP [cytosol] + Cu2+ [extracellular space] -> ADP [cytosol] + Phosphate [cytosol] + Cu2+ [cytosol] + H+ [cytosol]
   Genes: ARNIT_RS00780 and ARNIT_RS13485

47. Copper-transporting ATPase, EC 3.6.3.-, 3.6.3.4, 3.A.3.-.-
   H2O [cytosol] + ATP [cytosol] + Cu2+ [cytosol] -> ADP [cytosol] + Phosphate [cytosol] + Cu2+ [extracellular space] + H+ [cytosol]
   Genes: ARNIT_RS00780 and ARNIT_RS13485

Genes: ARNIT_RS11220, ARNIT_RS06105, ARNIT_RS04775, ARNIT_RS13765, ARNIT_RS13770, ARNIT_RS00780, ARNIT_RS13485, ARNIT_RS07835, ARNIT_RS13605, ARNIT_RS01440, ARNIT_RS11935, ARNIT_RS01810, ARNIT_RS00670, ARNIT_RS12000, ARNIT_RS14510, ARNIT_RS14500, ARNIT_RS03360, ARNIT_RS03355, ARNIT_RS02550, ARNIT_RS02555, ARNIT_RS02215, ARNIT_RS03025, ARNIT_RS02670, ARNIT_RS04305, ARNIT_RS14285, ARNIT_RS10385, ARNIT_RS14155, ARNIT_RS03580, ARNIT_RS10805, ARNIT_RS15755, ARNIT_RS08855, ARNIT_RS11960, ARNIT_RS11325